Fatty acid biosynthesis in Fusobacterium nucleatum subsp. animalis (metagenomic species pangenome msp_0610)
Subsystem of Gut microbiome atlas model msp_0610, a genome-scale metabolic model of Fusobacterium nucleatum subsp. animalis (metagenomic species pangenome msp_0610). It holds 34 reactions.
The model file names no subsystems; reactions are grouped by the subsystem or pathway that their identifiers have in BiGG, VMH, KEGG or MetaCyc, so a group may be only a fragment of its pathway.

reaction | equation | compartment | EC | gene rule | PMID
Acetyl-CoA:carbon-dioxide ligase (ADP-forming) | ATP + Acetyl-CoA + H2CO3 ⇌ ADP + Phosphate + H+ + Malonyl-CoA | cytosol | 6.4.1.2 | - | -
malonyl-ACP:[acyl-carrier-protein] transferase | Malonyl-CoA + ACP ⇌ CoA + Malonyl-acyl-carrierprotein- | cytosol | 2.3.1.0, 2.3.1.39, 2.3.1.85, 2.3.1.86 | - | -
Octanoyl-[acyl-carrier protein]:malonyl-[acyl-carrier-protein] | H+ + Octanoyl-ACP + Malonyl-acyl-carrierprotein- → CO2 + 3-oxodecanoyl-acp + ACP | cytosol | 2.3.1.41, 2.3.1.85, 2.3.1.86, 2.3.1.179, 2.3.1.180 | - | -
(3R)-3-Hydroxydecanoyl-[acyl-carrier-protein]:NADP+ oxidoreductase | NADPH + H+ + 3-oxodecanoyl-acp → NADP + (R)-3-Hydroxydecanoyl-[acyl-carrier protein] | cytosol | 1.1.1.100, 2.3.1.85, 2.3.1.86 | - | -
(3R)-3-Hydroxybutanoyl-[acyl-carrier-protein] hydro-lyase | (R)-3-Hydroxydecanoyl-[acyl-carrier protein] ⇌ H2O + (2E)-Decenoyl-[acp] | cytosol | 2.3.1.85, 2.3.1.86, 4.2.1.58, 4.2.1.60, 4.2.1.61 | - | -
Decanoyl-[acyl-carrier protein]:malonyl-CoA | NADH + H+ + (2E)-Decenoyl-[acp] → NAD + Decanoyl-ACP | cytosol | 1.3.1.9, 2.3.1.86 | - | -
Decanoyl-[acyl-carrier protein]:malonyl-[acyl-carrier-protein] | H+ + Decanoyl-ACP + Malonyl-acyl-carrierprotein- → CO2 + 3-oxododecanoyl-acp + ACP | cytosol | 2.3.1.41, 2.3.1.85, 2.3.1.86, 2.3.1.179, 2.3.1.180 | - | -
(3R)-3-Hydroxydodecanoyl-[acyl-carrier-protein]:NADP+ oxidoreductase | NADPH + H+ + 3-oxododecanoyl-acp → NADP + D-3-Hydroxydodecanoyl-[acp] | cytosol | 1.1.1.100, 2.3.1.85, 2.3.1.86 | - | -
(3R)-3-Hydroxybutanoyl-[acyl-carrier-protein] hydro-lyase | D-3-Hydroxydodecanoyl-[acp] ⇌ H2O + (2E)-Dodecenoyl-[acp] | cytosol | 2.3.1.85, 2.3.1.86, 4.2.1.58, 4.2.1.60, 4.2.1.61 | - | -
Dodecanoyl-[acyl-carrier protein]:malonyl-CoA | NADH + H+ + (2E)-Dodecenoyl-[acp] → NAD + Dodecanoyl-ACP | cytosol | 1.3.1.9, 2.3.1.86 | - | -
dodecanoyl-[acyl-carrier-protein]:malonyl-[acyl-carrier-protein] | H+ + Dodecanoyl-ACP + Malonyl-acyl-carrierprotein- → CO2 + 3-oxotetradecanoyl-acp + ACP | cytosol | 2.3.1.41, 2.3.1.85, 2.3.1.86, 2.3.1.179, 2.3.1.180 | - | -
(3R)-3-Hydroxytetradecanoyl-[acyl-carrier-protein]:NADP+ | NADPH + H+ + 3-oxotetradecanoyl-acp → NADP + HMA | cytosol | 1.1.1.100, 2.3.1.85, 2.3.1.86 | - | -
(3R)-3-Hydroxypalmitoyl-[acyl-carrier-protein] hydro-lyase | HMA ⇌ H2O + (2E)-Tetradecenoyl-[acp] | cytosol | 2.3.1.85, 2.3.1.86, 4.2.1.61 | - | -
Tetradecanoyl-[acyl-carrier protein]:malonyl-CoA | NADH + H+ + (2E)-Tetradecenoyl-[acp] → NAD + Myristoyl-ACP | cytosol | 1.3.1.9, 2.3.1.86 | - | -
Tetradecanoyl-[acyl-carrier protein]:malonyl-[acyl-carrier-protein] | H+ + Myristoyl-ACP + Malonyl-acyl-carrierprotein- → CO2 + 3-oxohexadecanoyl-acp + ACP | cytosol | 2.3.1.41, 2.3.1.85, 2.3.1.86, 2.3.1.179, 2.3.1.180 | - | -
(3R)-3-Hydroxypalmitoyl-[acyl-carrier-protein]:NADP+ oxidoreductase | NADPH + H+ + 3-oxohexadecanoyl-acp → NADP + R-3-hydroxypalmitoyl-acyl-carrierprotein- | cytosol | 1.1.1.100, 2.3.1.85, 2.3.1.86 | - | -
(3R)-3-Hydroxypalmitoyl-[acyl-carrier-protein] hydro-lyase | R-3-hydroxypalmitoyl-acyl-carrierprotein- ⇌ H2O + (2E)-Hexadecenoyl-[acp] | cytosol | 2.3.1.85, 2.3.1.86, 4.2.1.61 | - | -
Hexadecanoyl-[acyl-carrier protein]:malonyl-CoA | NADH + H+ + (2E)-Hexadecenoyl-[acp] → NAD + hexadecanoyl-acp | cytosol | 1.3.1.9, 2.3.1.86 | - | -
butyryl-[acyl-carrier protein]:malonyl-[acyl-carrier-protein] | H+ + Butyryl-ACP + Malonyl-acyl-carrierprotein- → CO2 + 3-Oxohexanoyl-[acp] + ACP | cytosol | 2.3.1.41, 2.3.1.85, 2.3.1.86, 2.3.1.179, 2.3.1.180 | - | -
(3R)-3-Hydroxyhexanoyl-[acyl-carrier-protein]:NADP+ oxidoreductase | NADPH + H+ + 3-Oxohexanoyl-[acp] → NADP + D-3-Hydroxyhexanoyl-[acp] | cytosol | 1.1.1.100, 2.3.1.85, 2.3.1.86 | - | -
(3R)-3-Hydroxybutanoyl-[acyl-carrier-protein] hydro-lyase | D-3-Hydroxyhexanoyl-[acp] ⇌ H2O + (2E)-Hexenoyl-[acp] | cytosol | 2.3.1.85, 2.3.1.86, 4.2.1.58 | - | -
Hexanoyl-[acyl-carrier protein]:malonyl-CoA | NADH + H+ + (2E)-Hexenoyl-[acp] → NAD + Hexanoyl-ACP | cytosol | 1.3.1.9, 2.3.1.86 | - | -
hexanoyl-[acyl-carrier protein]:malonyl-[acyl-carrier-protein] | H+ + Hexanoyl-ACP + Malonyl-acyl-carrierprotein- → CO2 + 3-oxooctanoyl-acp + ACP | cytosol | 2.3.1.41, 2.3.1.85, 2.3.1.86, 2.3.1.179, 2.3.1.180 | - | -
(3R)-3-Hydroxyoctanoyl-[acyl-carrier-protein]:NADP+ oxidoreductase | NADPH + H+ + 3-oxooctanoyl-acp → NADP + (R)-3-Hydroxyoctanoyl-[acyl-carrier protein] | cytosol | 1.1.1.100, 2.3.1.85, 2.3.1.86 | - | -
(3R)-3-Hydroxybutanoyl-[acyl-carrier-protein] hydro-lyase | (R)-3-Hydroxyoctanoyl-[acyl-carrier protein] ⇌ H2O + (2E)-Octenoyl-[acp] | cytosol | 2.3.1.85, 2.3.1.86, 4.2.1.58, 4.2.1.59, 4.2.1.61 | - | -
Octanoyl-[acyl-carrier protein]:malonyl-CoA | NADH + H+ + (2E)-Octenoyl-[acp] → NAD + Octanoyl-ACP | cytosol | 1.3.1.9, 2.3.1.86 | - | -
Acyl-[acyl-carrier-protein]:malonyl-[acyl-carrier-protein] | H+ + Malonyl-acyl-carrierprotein- + Acetyl-ACP → CO2 + Acetoacetyl-ACP + ACP | cytosol | 2.3.1.41, 2.3.1.85, 2.3.1.86, 2.3.1.179, 2.3.1.180 | - | -
(3R)-3-Hydroxybutanoyl-[acyl-carrier protein]:NADP+ oxidoreductase | NADP + (R)-3-Hydroxybutanoyl-[acyl-carrier protein] ⇌ NADPH + H+ + Acetoacetyl-ACP | cytosol | 1.1.1.100, 2.3.1.85, 2.3.1.86 | - | -
Palmitate:CoA ligase (AMP-forming) | ATP + CoA + H+ + Palmitate → PPi + AMP + Palmitoyl-CoA | cytosol | 6.2.1.3 | - | -
(3R)-3-Hydroxybutanoyl-[acyl-carrier-protein] hydro-lyase | (R)-3-Hydroxybutanoyl-[acyl-carrier protein] ⇌ H2O + But-2-enoyl-[acyl-carrier protein] | cytosol | 4.2.1.58 | - | -
Butyryl-[acyl-carrier protein]:malonyl-CoA | NADH + H+ + But-2-enoyl-[acyl-carrier protein] → NAD + Butyryl-ACP | cytosol | 1.3.1.9, 2.3.1.86 | - | -
3oxoacyl-acp reductase (c18:0) | NADPH + H+ + 3-Oxostearoyl-[acp] → NADP + 3-Hydroxystearoyl-[acp] | cytosol | 1.1.1.100 | - | -
3hydroxyacyl-acp dehydratase (c18:0) | H2O + (2E)-Octadecenoyl-[acp] → 3-Hydroxystearoyl-[acp] | cytosol | 4.2.1.- | - | -
rxn07579 | NADH + H+ + (2E)-Octadecenoyl-[acp] → NAD + Stearoyl-[acyl-carrier protein] | cytosol | 1.3.1.- | - | -